2_gapfilling_blastp (AuReMe/MeneVal): photorespiration
Organism: an organism or community that the file does not name
6 reactions and 12 genes.

- ATP + D-glycerate → 3-phospho-D-glycerate + ADP + H+ in the cytosol. Glycerate kinase 2, encoded by (c3879) or (c0628).
- D-glycerate + NAD+ ⇌ hydroxypyruvate + H+ + NADH in the cytosol. D-Glycerate:NADP+ 2-oxidoreductase, encoded by c3405.
- L-serine + a tetrahydrofolate ⇌ a 5,10-methylenetetrahydrofolate + glycine + H2O in the cytosol. Serine hydroxymethyltransferase, encoded by c3073.
- glycine + a tetrahydrofolate + NAD+ ⇌ a 5,10-methylenetetrahydrofolate + ammonium + CO2 + NADH in the cytosol. Glycine cleavage system H protein, encoded by (c3483) or (c3484) or (c3485).
- H2O + 2-phosphoglycolate → glycolate + phosphate in the cytosol. Phosphoglycolate phosphatase, encoded by (c4155) or (c2126) or (c3247).
- glycolate + dioxygen → glyoxylate + hydrogen peroxide in the cytosol. (S)-2-Hydroxy-acid:oxygen 2-oxidoreductase, encoded by (c3709) or (c0422).